Folate metabolism in Enterococcus faecium E1185
Subsystem of AGORA2 Enterococcus faecium E1185, a genome-scale metabolic model of Enterococcus faecium E1185, version 2.01. It holds 11 reactions and 12 genes.

- meso-2,6-Diaminoheptanedioate + H2O + NADP+ ⇌ H+ + L-2-Amino-6-oxopimelate + NADPH + Ammonium in the cytosol. Meso-diaminopimelate D-dehydrogenase (EC 1.4.1.16), encoded by 1138891.3.8.peg.
- ATP + Dihydropteroate + L-glutamate → ADP + 7,8-Dihydrofolate + H+ + phosphate in the cytosol. dihydrofolate synthase (EC 6.3.2.12), encoded by 1138891.3.2284_11_19.peg.
- 7,8-Dihydrofolate + NADP+ ⇌ Folate + NADPH in the cytosol. dihydrofolate reductase (EC 1.5.1.3), encoded by OGU_RS09135 or OGU_RS11970 or OGU_RS08660.
- 7,8-Dihydrofolate + H+ + NADPH ⇌ NADP+ + 5,6,7,8-Tetrahydrofolate in the cytosol. Dihydrofolate Reductase (EC 1.5.1.3), encoded by 1138891.3.1211_12.peg or 1138891.3.501_12.peg or 1138891.3.606_12.peg.
- ATP + L-glutamate + 5,6,7,8-Tetrahydrofolate → ADP + H+ + phosphate + Tetrahydrofolyl-[Glu](2) in the cytosol. TetrahydrofolateL-glutamate gamma-ligase (ADP-forming) (EC 6.3.2.17), encoded by 1138891.3.2284_11_19.peg.
- ATP + Formate + 5,6,7,8-Tetrahydrofolate → 10-Formyltetrahydrofolate + ADP + phosphate in the cytosol. Formate-Tetrahydrofolate Ligase (EC 6.3.2.17), encoded by OGU_RS10925.
- 10-Formyltetrahydrofolate + ATP + 4 L-glutamate → 10-formyltetrahydrofolate-[Glu](5) + ADP + 3 H2O + H+ + phosphate in the cytosol. Folylpolyglutamate Synthetase (10Fthf) (EC 6.3.2.17), encoded by OGU_RS17350 and OGU_RS17350.
- H2O + 5,10-Methenyltetrahydrofolate ⇌ 10-Formyltetrahydrofolate + H+ in the cytosol. Methenyltetrahydrofolate Cyclohydrolase (EC 3.5.4.9), encoded by OGU_RS10925 or (OGU_RS16945 and OGU_RS16945).
- 5-formyltetrahydrofolate(2-) + ATP → ADP + 5,10-Methenyltetrahydrofolate + phosphate in the cytosol. 5-Formethyltetrahydrofolate Cyclo-Ligase (EC 6.3.3.2), encoded by OGU_RS09160.
- 5,10-Methylenetetrahydrofolate + NADP+ ⇌ 5,10-Methenyltetrahydrofolate + NADPH in the cytosol. Methylenetetrahydrofolate Dehydrogenase (NADP) (EC 1.5.1.5), encoded by OGU_RS16945 and OGU_RS16945.
- 5-Methyltetrahydrofolate + NADP+ ⇌ 2 H+ + 5,10-Methylenetetrahydrofolate + NADPH in the cytosol. methylenetetrahydrofolate reductase NADPH2 (EC 1.5.1.20), no gene assigned.

Genes: 1138891.3.8.peg, OGU_RS09135, OGU_RS11970, OGU_RS08660, 1138891.3.1211_12.peg, 1138891.3.501_12.peg, 1138891.3.606_12.peg, 1138891.3.2284_11_19.peg, OGU_RS17350, OGU_RS09160, OGU_RS10925, OGU_RS16945